A KEGG organism pathway
Organism: Haliaeetus albicilla (white-tailed eagle) (Eukaryotes > Animals > Birds > Accipitriformes) (part 7 of 10)
Projected from a reference pathway through KEGG orthologs, so not all of it need apply to this organism.

[Further reactions]
1-(5'-Phosphoribosyl)-5-amino-4-imidazolecarboxamide <=> 5-Amino-4-imidazolecarboxyamide. 1-(5'-Phosphoribosyl)-5-amino-4-imidazolecarboxamide + Diphosphate <=> 5-Amino-4-imidazolecarboxyamide + 5-Phospho-alpha-D-ribose 1-diphosphate (R04378, EC 2.4.2.7). Catalysed by adenine phosphoribosyltransferase: APRT.
Hypoxanthine <=> Deoxyinosine. Deoxyinosine + Orthophosphate <=> Hypoxanthine + 2-Deoxy-D-ribose 1-phosphate (R02748, EC 2.4.2.1). Catalysed by purine-nucleoside phosphorylase: PNP.
IMP <=> Hypoxanthine. IMP + Diphosphate <=> Hypoxanthine + 5-Phospho-alpha-D-ribose 1-diphosphate (R01132, EC 2.4.2.8). Catalysed by hypoxanthine phosphoribosyltransferase: HPRT1, 104318060.
IMP <=> GMP. IMP + Ammonia + NADP+ <=> GMP + NADPH + H+ (R01134, EC 1.7.1.7). Catalysed by GMP reductase: GMPR (104323526).
Dimethylallyl diphosphate <=> tRNA containing 6-isopentenyladenosine. Dimethylallyl diphosphate + tRNA adenine <=> Diphosphate + tRNA containing 6-isopentenyladenosine (R01122, EC 2.5.1.75). Catalysed by tRNA dimethylallyltransferase: TRIT1 (104316862).
3-Methyl-2-oxobutanoic acid <=> [Dihydrolipoyllysine-residue (2-methylpropanoyl)transferase] S-(2-methylpropanoyl)dihydrolipoyllysine. 3-Methyl-2-oxobutanoic acid + Enzyme N6-(lipoyl)lysine <=> [Dihydrolipoyllysine-residue (2-methylpropanoyl)transferase] S-(2-methylpropanoyl)dihydrolipoyllysine + CO2 (R01701, EC 1.2.4.4). Catalysed by 2-oxoisovalerate dehydrogenase E1 component subunit beta: BCKDHB.
2-Oxobutanoate <=> 2-(alpha-Hydroxypropyl)thiamine diphosphate. 2-Oxobutanoate + Thiamin diphosphate <=> 2-(alpha-Hydroxypropyl)thiamine diphosphate + CO2 (R10996, EC 1.2.4.4). Catalysed by 2-oxoisovalerate dehydrogenase E1 component subunit beta: BCKDHB.
2-(alpha-Hydroxypropyl)thiamine diphosphate <=> Enzyme N6-(S-propyldihydrolipoyl)lysine. 2-(alpha-Hydroxypropyl)thiamine diphosphate + Enzyme N6-(lipoyl)lysine <=> Enzyme N6-(S-propyldihydrolipoyl)lysine + Thiamin diphosphate (R10997, EC 1.2.4.4). Catalysed by 2-oxoisovalerate dehydrogenase E1 component subunit beta: BCKDHB.
(S)-3-Methyl-2-oxopentanoic acid <=> [Dihydrolipoyllysine-residue (2-methylpropanoyl)transferase] S-(2-methylbutanoyl)dihydrolipoyllysine. (S)-3-Methyl-2-oxopentanoic acid + Enzyme N6-(lipoyl)lysine <=> [Dihydrolipoyllysine-residue (2-methylpropanoyl)transferase] S-(2-methylbutanoyl)dihydrolipoyllysine + CO2 (R04225, EC 1.2.4.4). Catalysed by 2-oxoisovalerate dehydrogenase E1 component subunit beta: BCKDHB.
(S)-2-Methylbutanoyl-CoA <=> [Dihydrolipoyllysine-residue (2-methylpropanoyl)transferase] S-(2-methylbutanoyl)dihydrolipoyllysine. (S)-2-Methylbutanoyl-CoA + Enzyme N6-(dihydrolipoyl)lysine <=> CoA + [Dihydrolipoyllysine-residue (2-methylpropanoyl)transferase] S-(2-methylbutanoyl)dihydrolipoyllysine (R03174, EC 2.3.1.168). Catalysed by 2-oxoisovalerate dehydrogenase E2 component (dihydrolipoyl transacylase): DBT.
D-Fructose <=> D-Fructose 6-phosphate. ATP + D-Fructose <=> ADP + D-Fructose 6-phosphate (R00760, EC 2.7.1.1). Catalysed by hexokinase: HK1, HKDC1, HK2.
D-Fructose 1-phosphate <=> Glycerone phosphate. D-Fructose 1-phosphate <=> Glycerone phosphate + D-Glyceraldehyde (R02568, EC 4.1.2.13). Catalysed by fructose-bisphosphate aldolase, class I: ALDOB.
alpha-D-Glucose <=> beta-D-Glucose (R01602, EC 5.1.3.3). Catalysed by aldose 1-epimerase: GALM.
beta-D-Glucose <=> beta-D-Glucose 6-phosphate. ATP + beta-D-Glucose <=> ADP + beta-D-Glucose 6-phosphate (R01600, EC 2.7.1.1). Catalysed by hexokinase: HK1, HKDC1, HK2.
beta-D-Glucose <=> beta-D-Glucose 6-phosphate. beta-D-Glucose + ADP <=> beta-D-Glucose 6-phosphate + AMP (R09086, EC 2.7.1.147). Catalysed by ADP-dependent glucokinase: ADPGK.
alpha-D-Glucose 6-phosphate <=> alpha-D-Glucose. alpha-D-Glucose 6-phosphate + H2O <=> alpha-D-Glucose + Orthophosphate (R01788, EC 3.1.3.9). Catalysed by glucose-6-phosphatase: G6PC2 (104311839).
(Man)1 (Ser/Thr)1 <=> (GlcNAc)1 (Man)1 (Ser/Thr)1. UDP-N-acetyl-D-glucosamine + G13027 <=> UDP + G13026 (R07619, EC 2.4.1.-). Catalysed by beta-1,2-N-acetylglucosaminyltransferase: POMGNT1 (104319908).
(GlcNAc)1 (Man)1 (Ser/Thr)1 <=> (GlcNAc)2 (Man)1 (Ser/Thr)1. UDP-N-acetyl-D-glucosamine + G13026 <=> UDP + G13028 (R07621, EC 2.4.1.-). Catalysed by mannosyl alpha-1,6-glycoprotein beta-1,6-N-acetyl-glucosaminyltransferase, isozyme B: MGAT5B.
CTP <=> CMP. CTP + H2O <=> CMP + Diphosphate (R00515, EC 3.6.1.9, 3.6.1.-). Catalysed by ectonucleotide pyrophosphatase/phosphodiesterase family member 1/3: ENPP3, ENPP1; putative bifunctional nucleoside triphosphate pyrophosphatase / methyltransferase: ASMTL (104315930).
CMP <=> Cytidine. CMP + H2O <=> Cytidine + Orthophosphate (R00511, EC 3.1.3.5, 3.1.3.91). Catalysed by 5'-nucleotidase: NT5C1A, NT5C1B, NT5C2, 104317999, NT5M, NT5C; 7-methylguanosine nucleotidase: NT5C3B (104314625), NT5C3A (104319168).
Malonate <=> Malonyl-CoA. ATP + Malonate + CoA <=> AMP + Diphosphate + Malonyl-CoA (R12300, EC 6.2.1.76, 6.2.1.-). Catalysed by malonyl-CoA/methylmalonyl-CoA synthetase: ACSF3.
Uracil <=> Pseudouridine 5'-phosphate. Uracil + D-Ribose 5-phosphate <=> Pseudouridine 5'-phosphate + H2O (R01055, EC 4.2.1.70). Catalysed by pseudouridylate synthase / pseudouridine kinase: 104324611.
CMP <=> Cytidine. ATP + Cytidine <=> ADP + CMP (R00513, EC 2.7.1.48). Catalysed by uridine kinase: UCK1 (104311498), UCK2 (104319798).
CMP <=> Cytidine. UTP + Cytidine <=> UDP + CMP (R00516). Catalysed by uridine kinase: UCK1, UCK2.
CMP <=> Cytidine. GTP + Cytidine <=> GDP + CMP (R00517, EC 2.7.1.48). Catalysed by uridine kinase: UCK1, UCK2.
CMP <=> Cytidine. dATP + Cytidine <=> dADP + CMP (R01548). Catalysed by uridine kinase: UCK1, UCK2.
CMP <=> Cytidine. dGTP + Cytidine <=> dGDP + CMP (R02091). Catalysed by uridine kinase: UCK1, UCK2.
CMP <=> Cytidine. dCTP + Cytidine <=> dCDP + CMP (R02371). Catalysed by uridine kinase: UCK1, UCK2.
CMP <=> Cytidine. dUTP + Cytidine <=> dUDP + CMP (R02372). Catalysed by uridine kinase: UCK1, UCK2.
CTP <=> CDP. CTP + H2O <=> CDP + Orthophosphate (R00569, EC 3.6.1.5). Catalysed by apyrase: ENTPD1, ENTPD3, 104322864.
CDP <=> CMP. ATP + CMP <=> ADP + CDP (R00512, EC 2.7.4.14). Catalysed by UMP-CMP kinase: CMPK1; UMP-CMP kinase 2, mitochondrial: CMPK2.
CDP <=> CMP. CDP + H2O <=> CMP + Orthophosphate (R00514, EC 3.6.1.5). Catalysed by apyrase: ENTPD1, ENTPD3, 104322864.
UTP <=> UDP. UTP + H2O <=> UDP + Orthophosphate (R00159, EC 3.6.1.5). Catalysed by apyrase: ENTPD1, ENTPD3, 104322864.
dUDP <=> dUMP. ATP + dUMP <=> ADP + dUDP (R02098, EC 2.7.4.9). Catalysed by dTMP kinase: DTYMK.
dUMP <=> dCMP. dCMP + H2O <=> dUMP + Ammonia (R01663, EC 3.5.4.12). Catalysed by dCMP deaminase: DCTD (104320971).
L-Lysine + Biotin <=> Biocytin. Biocytin + H2O <=> Biotin + L-Lysine (R01077, EC 3.5.1.12). Catalysed by biotinidase: BTD (104323793).
D-Proline <=> 1-Pyrroline-2-carboxylate. D-Proline + Oxygen <=> 1-Pyrroline-2-carboxylate + Hydrogen peroxide (R02894, EC 1.4.3.3). Catalysed by D-amino-acid oxidase: DAO.
Cadaverine <=> 5-Aminopentanal. Cadaverine + H2O + Oxygen <=> 5-Aminopentanal + Ammonia + Hydrogen peroxide (R06740, EC 1.4.3.21). Catalysed by primary-amine oxidase: AOC3 (104324482), 104324483.
L-Serine <=> D-Serine (R00589, EC 5.1.1.18). Catalysed by serine racemase: SRR (104324018).
L-Serine <=> L-Cysteine. L-Serine + Hydrogen sulfide <=> L-Cysteine + H2O (R00891, EC 4.2.1.22). Catalysed by cystathionine beta-synthase: 104312119, 104312443.
L-Serine <=> 5,10-Methylenetetrahydromethanopterin. L-Serine + 5,6,7,8-Tetrahydromethanopterin <=> 5,10-Methylenetetrahydromethanopterin + Glycine + H2O (R09099, EC 2.1.2.1). Catalysed by glycine hydroxymethyltransferase: SHMT1.
Chitin <=> N-Acetyl-D-glucosamine. Chitin + H2O <=> N-Acetyl-D-glucosamine + Chitin (R01206, EC 3.2.1.14). Catalysed by chitinase: 104318223.
Chitin <=> Chitobiose. Chitin + H2O <=> Chitobiose + Chitin (R02334, EC 3.2.1.14). Catalysed by chitinase: 104318223.
Chitobiose <=> N-Acetyl-D-glucosamine. Chitobiose + H2O <=> 2 N-Acetyl-D-glucosamine (R00022, EC 3.2.1.52). Catalysed by hexosaminidase: HEXA, HEXB.
Uroporphyrinogen I <=> Coproporphyrinogen I. Uroporphyrinogen I <=> Coproporphyrinogen I + 4 CO2 (R04972, EC 4.1.1.37). Catalysed by uroporphyrinogen decarboxylase: UROD.
Heme <=> Biliverdin. Heme + 3 [Reduced NADPH---hemoprotein reductase] + 3 Oxygen <=> Biliverdin + CO + Fe2+ + 3 [Oxidized NADPH---hemoprotein reductase] + 3 H2O (R00311, EC 1.14.14.18). Catalysed by heme oxygenase 1: HMOX1 (104316273); heme oxygenase 2: HMOX2 (104316893).
Heme <=> Cytochrome c. Cytochrome c <=> Apocytochrome c + Heme (R02480, EC 4.4.1.17). Catalysed by cytochrome c heme-lyase: HCCS (104311808).
Heme <=> Heme O. Heme + H2O + trans,trans-Farnesyl diphosphate <=> Heme O + Diphosphate (R07411, EC 2.5.1.141). Catalysed by heme o synthase: 104316254.
Heme O <=> Heme A. Heme O + H2O + 2 Acceptor <=> Heme A + 2 Reduced acceptor (R07412, EC 1.17.99.9). Catalysed by heme a synthase: COX15 (104311602).
L-Proline <=> Hydroxyproline. L-Proline + 2-Oxoglutarate + Oxygen <=> Hydroxyproline + Succinate + CO2 (R01252, EC 1.14.11.2). Catalysed by prolyl 4-hydroxylase: P4HA2 (104324900), P4HA1 (104325853).
Hydroxyproline <=> L-1-Pyrroline-3-hydroxy-5-carboxylate. Hydroxyproline + NAD+ <=> L-1-Pyrroline-3-hydroxy-5-carboxylate + NADH + H+ (R03291, EC 1.5.1.2). Catalysed by pyrroline-5-carboxylate reductase: PYCR1, PYCR3.
Hydroxyproline <=> L-1-Pyrroline-3-hydroxy-5-carboxylate. Hydroxyproline + NADP+ <=> L-1-Pyrroline-3-hydroxy-5-carboxylate + NADPH + H+ (R03293, EC 1.5.1.2). Catalysed by pyrroline-5-carboxylate reductase: PYCR1, PYCR3.
alpha-D-Ribose 1-phosphate <=> D-Ribose 5-phosphate (R01057, EC 5.4.2.2, 5.4.2.7). Catalysed by phosphoglucomutase: PGM1; phosphoglucomutase / phosphopentomutase: PGM2.
UMP <=> UTP. UTP + H2O <=> UMP + Diphosphate (R00662, EC 3.6.1.9, 3.6.1.-). Catalysed by ectonucleotide pyrophosphatase/phosphodiesterase family member 1/3: ENPP3, ENPP1; putative bifunctional nucleoside triphosphate pyrophosphatase / methyltransferase: ASMTL.
UMP <=> Uridine. UMP + H2O <=> Uridine + Orthophosphate (R00963, EC 3.1.3.5). Catalysed by 5'-nucleotidase: NT5C1A, NT5C1B, NT5C2, 104317999, NT5M, NT5C.
UMP <=> Uridine. UTP + Uridine <=> UDP + UMP (R00967). Catalysed by uridine kinase: UCK1, UCK2.
UMP <=> Uridine. GTP + Uridine <=> GDP + UMP (R00968, EC 2.7.1.48). Catalysed by uridine kinase: UCK1, UCK2.
UMP <=> Uridine. ITP + Uridine <=> IDP + UMP (R00970). Catalysed by uridine kinase: UCK1, UCK2.
UMP <=> Uridine. dGTP + Uridine <=> dGDP + UMP (R01880). Catalysed by uridine kinase: UCK1, UCK2.
UMP <=> Uridine. dTTP + Uridine <=> dTDP + UMP (R02097). Catalysed by uridine kinase: UCK1, UCK2.
UMP <=> Uridine. dCTP + Uridine <=> dCDP + UMP (R02327). Catalysed by uridine kinase: UCK1, UCK2.
UMP <=> Uridine. dUTP + Uridine <=> dUDP + UMP (R02332). Catalysed by uridine kinase: UCK1, UCK2.
Riboflavin <=> FMN. FMN + H2O <=> Riboflavin + Orthophosphate (R00548, EC 3.1.3.2). Catalysed by low molecular weight phosphotyrosine protein phosphatase: ACP1; lysosomal acid phosphatase: ACP2 (104317688).
FAD <=> FMN. FAD + H2O <=> AMP + FMN (R00160, EC 3.6.1.9). Catalysed by ectonucleotide pyrophosphatase/phosphodiesterase family member 1/3: ENPP3, ENPP1.
Thiamin diphosphate <=> Thiamin monophosphate. Thiamin diphosphate + H2O <=> Thiamin monophosphate + Orthophosphate (R00615, EC 3.6.1.15). Catalysed by nucleoside-triphosphatase: NTPCR.
Thiamin diphosphate <=> Thiamin triphosphate. Thiamin diphosphate + ADP <=> Thiamin triphosphate + AMP (R11319, EC 2.7.4.3). Catalysed by adenylate kinase: AK2, AK7.
1-Phosphatidyl-D-myo-inositol <=> Inositol 1-phosphate. 1-Phosphatidyl-D-myo-inositol + H2O <=> Inositol 1-phosphate + 1,2-Diacyl-sn-glycerol (R03332, EC 3.1.4.11). Catalysed by phosphatidylinositol phospholipase C, gamma-1: 104323025, PLCG1; phosphatidylinositol phospholipase C, delta: PLCD1, PLCD4; phosphatidylinositol phospholipase C, beta: PLCB1, PLCB2, PLCB4; phosphatidylinositol phospholipase C, gamma-2: PLCG2; phosphatidylinositol phospholipase C, epsilon: PLCE1; phosphatidylinositol phospholipase C, zeta: PLCZ1; phosphatidylinositol phospholipase C, eta: PLCH1, PLCH2.
Inositol 1-phosphate <=> myo-Inositol. Inositol 1-phosphate + H2O <=> myo-Inositol + Orthophosphate (R01185, EC 3.1.3.25). Catalysed by myo-inositol-1(or 4)-monophosphatase: IMPA1, IMPA2.
1-Phosphatidyl-D-myo-inositol <=> 1-Phosphatidyl-1D-myo-inositol 3-phosphate. ATP + 1-Phosphatidyl-D-myo-inositol <=> ADP + 1-Phosphatidyl-1D-myo-inositol 3-phosphate (R03362, EC 2.7.1.137, 2.7.1.154). Catalysed by phosphatidylinositol 3-kinase: PIK3C3 (104310919); phosphatidylinositol-4-phosphate 3-kinase: PIK3C2A (104313947), PIK3C2G (104321921).
1-Phosphatidyl-D-myo-inositol <=> 1-Phosphatidyl-1D-myo-inositol 3-phosphate. 1-Phosphatidyl-1D-myo-inositol 3-phosphate + H2O <=> 1-Phosphatidyl-D-myo-inositol + Orthophosphate (R03363, EC 3.1.3.64, 3.1.3.67). Catalysed by myotubularin: MTM1 (104316806); phosphatidylinositol-3,4,5-trisphosphate 3-phosphatase and dual-specificity protein phosphatase PTEN: PTEN (104311181).
1-Phosphatidyl-D-myo-inositol <=> 1-Phosphatidyl-1D-myo-inositol 4-phosphate. 1-Phosphatidyl-1D-myo-inositol 4-phosphate + H2O <=> 1-Phosphatidyl-D-myo-inositol + Orthophosphate (R11680, EC 3.1.3.-). Catalysed by phosphatidylinositol 4-phosphatase: SACM1L (104322922); phosphatidylinositol 4-phosphatase: INPP5F (104318023).
1-Phosphatidyl-1D-myo-inositol 4-phosphate <=> 1-Phosphatidyl-D-myo-inositol 4,5-bisphosphate. 1-Phosphatidyl-D-myo-inositol 4,5-bisphosphate + H2O <=> 1-Phosphatidyl-1D-myo-inositol 4-phosphate + Orthophosphate (R04404, EC 3.1.3.36). Catalysed by inositol polyphosphate 5-phosphatase INPP5B/F: OCRL (104310595), INPP5B (104313861); inositol polyphosphate 5-phosphatase INPP5E: INPP5E (104311754); synaptojanin: SYNJ2 (104324158).
1-Phosphatidyl-1D-myo-inositol 4-phosphate <=> 1-Phosphatidyl-1D-myo-inositol 3,4-bisphosphate. ATP + 1-Phosphatidyl-1D-myo-inositol 4-phosphate <=> ADP + 1-Phosphatidyl-1D-myo-inositol 3,4-bisphosphate (R05795, EC 2.7.1.154). Catalysed by phosphatidylinositol-4-phosphate 3-kinase: PIK3C2A, PIK3C2G.
1-Phosphatidyl-1D-myo-inositol 3,4-bisphosphate <=> 1-Phosphatidyl-1D-myo-inositol 3-phosphate. 1-Phosphatidyl-1D-myo-inositol 3,4-bisphosphate + H2O <=> 1-Phosphatidyl-1D-myo-inositol 3-phosphate + Orthophosphate (R07299, EC 3.1.3.66). Catalysed by inositol polyphosphate-4-phosphatase: INPP4A, INPP4B.
(GlcN)1 (Ino-P)1 <=> 6-(alpha-D-glucosaminyl)-1D-myo-inositol. G00144 + H2O <=> 6-(alpha-D-glucosaminyl)-1D-myo-inositol + Phosphatidate (R06623, EC 3.1.4.50). Catalysed by glycosylphosphatidylinositol phospholipase D: GPLD1 (104313504).
(GlcN)1 (Ino(acyl)-P)1 (Man)3 (EtN)1 (P)1 <=> (GlcN)1 (Ino(acyl)-P)1 (Man)4 (EtN)1 (P)1. Dolichyl phosphate D-mannose + G00149 <=> Dolichyl phosphate + G00140 (R07129, EC 2.4.1.-). Catalysed by GPI mannosyltransferase 4: PIGZ (104311765).
(GlcN)1 (Ino(acyl)-P)1 (Man)4 (EtN)1 (P)1 <=> (GlcN)1 (Ino(acyl)-P)1 (Man)4 (EtN)2 (P)2. Phosphatidylethanolamine + G00140 <=> 1,2-Diacyl-sn-glycerol + G00141 (R05923, EC 2.7.-.-). Catalysed by GPI ethanolamine phosphate transferase 2/3 subunit F: PIGF; GPI ethanolamine phosphate transferase 3 subunit O: PIGO.
(GlcN)1 (Ino(acyl)-P)1 (Man)4 (EtN)2 (P)2 <=> (GlcN)1 (Ino(acyl)-P)1 (Man)4 (EtN)3 (P)3. Phosphatidylethanolamine + G00141 <=> 1,2-Diacyl-sn-glycerol + G00151 (R05924, EC 2.7.-.-). Catalysed by GPI ethanolamine phosphate transferase 2/3 subunit F: PIGF.
2-Polyprenyl-6-methoxyphenol <=> 2-Polyprenyl-6-methoxy-1,4-benzoquinone. 2-Polyprenyl-6-methoxyphenol + Oxygen <=> 2-Polyprenyl-6-methoxy-1,4-benzoquinone + H2O (R08773, EC 1.14.13.-). Catalysed by 4-hydroxy-3-polyprenylbenzoate 5-hydroxylase / 2-methoxy-6-polyprenylphenol 4-hydroxylase: COQ6.
2-Polyprenyl-6-methoxy-1,4-benzoquinone <=> 2-Polyprenyl-3-methyl-6-methoxy-1,4-benzoquinone. 2-Polyprenyl-6-methoxy-1,4-benzoquinone + S-Adenosyl-L-methionine <=> 2-Polyprenyl-3-methyl-6-methoxy-1,4-benzoquinone + S-Adenosyl-L-homocysteine (R08774). Catalysed by 2-methoxy-6-polyprenyl-1,4-benzoquinol methylase: COQ5.
2-Polyprenyl-3-methyl-6-methoxy-1,4-benzoquinone <=> 2-Polyprenyl-3-methyl-5-hydroxy-6-methoxy-1,4-benzoquinone. 2-Polyprenyl-3-methyl-6-methoxy-1,4-benzoquinone + Reduced acceptor + Oxygen <=> 2-Polyprenyl-3-methyl-5-hydroxy-6-methoxy-1,4-benzoquinone + Acceptor + H2O (R08775, EC 1.14.13.-). Catalysed by 3-demethoxyubiquinol 3-hydroxylase: COQ7.
UDP-glucose <=> D-Glucose 1-phosphate. UDP-glucose + H2O <=> UMP + D-Glucose 1-phosphate (R00287, EC 3.6.1.9). Catalysed by ectonucleotide pyrophosphatase/phosphodiesterase family member 1/3: ENPP3, ENPP1.
Sucrose <=> D-Glucose + D-Fructose. Sucrose + H2O <=> D-Fructose + D-Glucose (R00801, EC 3.2.1.20). Catalysed by neutral alpha-glucosidase C: GANC (104322910).
D-Glucose 1-phosphate <=> alpha-D-Glucose 1,6-bisphosphate. 3-Phospho-D-glyceroyl phosphate + D-Glucose 1-phosphate <=> 3-Phospho-D-glycerate + alpha-D-Glucose 1,6-bisphosphate (R01660, EC 2.7.1.106). Catalysed by glucose-1,6-bisphosphate synthase: PGM2L1 (104310851).
Cellobiose <=> D-Glucose. Cellobiose + H2O <=> 2 D-Glucose (R00306, EC 3.2.1.21). Catalysed by beta-glucosidase: 104325388.
Cellodextrin <=> Cellobiose. Cellodextrin + (n-2) H2O <=> (n-2) D-Glucose + Cellobiose (R02887, EC 3.2.1.21). Catalysed by beta-glucosidase: 104325388.
beta-D-Glucoside <=> D-Glucose. beta-D-Glucoside + H2O <=> D-Glucose + ROH (R03527, EC 3.2.1.21). Catalysed by beta-glucosidase: 104325388.
UDP-glucuronate <=> D-Glucuronate. UDP-glucuronate + H2O <=> UDP + D-Glucuronate (R08615, EC 2.4.1.17). Catalysed by glucuronosyltransferase: 104312938, UGT1A1, 104317153, 104317156, 104325489.
D-Glucuronolactone <=> D-Glucarate. D-Glucuronolactone + NAD+ + 2 H2O <=> D-Glucarate + NADH + H+ (R02957, EC 1.2.1.3). Catalysed by aldehyde dehydrogenase (NAD+): ALDH2; aldehyde dehydrogenase family 9 member A1: ALDH9A1; aldehyde dehydrogenase family 7 member A1: ALDH7A1.
L-Arabitol <=> L-Arabinose. L-Arabitol + NAD+ <=> L-Arabinose + NADH + H+ (R01758, EC 1.1.1.21). Catalysed by aldehyde reductase: 104310437, 104310471, 104311523, 104325370, 104325371.
L-Arabitol <=> L-Arabinose. L-Arabitol + NADP+ <=> L-Arabinose + NADPH + H+ (R01759, EC 1.1.1.21). Catalysed by aldehyde reductase: 104310437, 104310471, 104311523, 104325370, 104325371.
(GlcNAc)3 (Man)3 (Asn)1 <=> (GlcNAc)3 (LFuc)1 (Man)3 (Asn)1. GDP-L-fucose + G00014 <=> GDP + G10770 (R09319, EC 2.4.1.68). Catalysed by glycoprotein 6-alpha-L-fucosyltransferase: FUT8.
(Gal)1 (GlcNAc)3 (LFuc)1 (Man)3 (Asn)1 <=> (Gal)1 (GlcNAc)2 (LFuc)1 (Man)3 (Asn)1. G13057 + H2O <=> N-Acetyl-D-glucosamine + G13058 (R09323, EC 3.2.1.52). Catalysed by hexosaminidase: HEXD (104311185).
Indole-3-acetaldehyde <=> Indole-3-acetate. Indole-3-acetaldehyde + NAD+ + H2O <=> Indole-3-acetate + NADH + H+ (R02678, EC 1.2.1.3). Catalysed by aldehyde dehydrogenase (NAD+): ALDH2; aldehyde dehydrogenase family 9 member A1: ALDH9A1; aldehyde dehydrogenase family 7 member A1: ALDH7A1.
L-Tryptophan <=> Indolepyruvate. L-Tryptophan + H2O + Oxygen <=> Indolepyruvate + Ammonia + Hydrogen peroxide (R00677, EC 1.4.3.2). Catalysed by L-amino-acid oxidase: IL4I1.
L-Formylkynurenine <=> Formylanthranilate. L-Formylkynurenine + H2O <=> Formylanthranilate + L-Alanine (R03936, EC 3.7.1.3). Catalysed by kynureninase: KYNU.
Anthranilate <=> L-Kynurenine. L-Kynurenine + H2O <=> Anthranilate + L-Alanine (R00987, EC 3.7.1.3). Catalysed by kynureninase: KYNU.
L-Kynurenine <=> 4-(2-Aminophenyl)-2,4-dioxobutanoate. L-Kynurenine + 2-Oxoglutarate <=> 4-(2-Aminophenyl)-2,4-dioxobutanoate + L-Glutamate (R01956, EC 2.6.1.7). Catalysed by kynurenine---oxoglutarate transaminase / cysteine-S-conjugate beta-lyase / glutamine---phenylpyruvate transaminase: KYAT3, KYAT1; kynurenine/2-aminoadipate aminotransferase: AADAT.
3-Hydroxyanthranilate <=> Cinnavalininate. 2 3-Hydroxyanthranilate + 4 Oxygen <=> Cinnavalininate + 2 Superoxide + 2 Hydrogen peroxide + 2 H+ (R02670, EC 1.11.1.6). Catalysed by catalase: CAT (104322732).
Nicotinamide <=> 1-Methylnicotinamide. S-Adenosyl-L-methionine + Nicotinamide + H+ <=> S-Adenosyl-L-homocysteine + 1-Methylnicotinamide (R01269, EC 2.1.1.1). Catalysed by nicotinamide N-methyltransferase: NNMT (104323846).
1-Methylnicotinamide <=> N1-Methyl-4-pyridone-5-carboxamide. 1-Methylnicotinamide + Oxygen + H2O <=> N1-Methyl-4-pyridone-5-carboxamide + Hydrogen peroxide + H+ (R04085, EC 1.2.3.1). Catalysed by aldehyde oxidase: AOX1.
1-Methylnicotinamide <=> N1-Methyl-2-pyridone-5-carboxamide. 1-Methylnicotinamide + Oxygen + H2O <=> N1-Methyl-2-pyridone-5-carboxamide + Hydrogen peroxide + H+ (R08408, EC 1.2.3.1). Catalysed by aldehyde oxidase: AOX1.
Nicotinate D-ribonucleotide <=> Deamino-NAD+. Deamino-NAD+ + H2O <=> AMP + Nicotinate D-ribonucleotide (R03004, EC 3.6.1.22, 3.6.1.9). Catalysed by ectonucleotide pyrophosphatase/phosphodiesterase family member 1/3: ENPP3, ENPP1; NAD+ diphosphatase: NUDT12 (104313620), NUDT13 (104316958).
Nicotinate D-ribonucleotide <=> Nicotinate D-ribonucleoside. Nicotinate D-ribonucleotide + H2O <=> Nicotinate D-ribonucleoside + Orthophosphate (R03346, EC 3.1.3.5). Catalysed by 5'-nucleotidase: NT5C1A, NT5C1B, NT5C2, 104317999, NT5M, NT5C.
Nicotinate D-ribonucleoside <=> Nicotinate. Nicotinate D-ribonucleoside + Orthophosphate <=> Nicotinate + alpha-D-Ribose 1-phosphate + H+ (R02295, EC 2.4.2.1). Catalysed by purine-nucleoside phosphorylase: PNP.
Nicotinate D-ribonucleotide <=> Nicotinate D-ribonucleoside. Nicotinate D-ribonucleotide + ADP <=> Nicotinate D-ribonucleoside + ATP (R03347, EC 2.7.1.173). Catalysed by nicotinamide/nicotinate riboside kinase: NMRK2 (104310395), NMRK1 (104311703), 104312001.
NAD+ <=> Nicotinamide. NAD+ + H2O <=> Nicotinamide + ADP-ribose (R00102, EC 3.2.2.6). Catalysed by ADP-ribosyl cyclase 1: CD38 (104325930); ADP-ribosyl cyclase 2: BST1 (104312688); NAD(+) hydrolase SARM1: SARM1 (104325036).
NAD+ <=> NADP+. ATP + NAD+ <=> ADP + NADP+ (R00104, EC 2.7.1.23). Catalysed by NAD+ kinase: NADK (104312188), NADK2 (104315676).
NAD+ <=> Nicotinamide. NAD+ + Histone N6-acetyl-L-lysine + H2O <=> Nicotinamide + Histone-L-lysine + O-Acetyl-ADP-ribose + H+ (R10633, EC 2.3.1.286). Catalysed by NAD-dependent protein deacetylase sirtuin 1: SIRT1 (104316408); NAD-dependent protein deacetylase sirtuin 3: SIRT3 (104313998); NAD-dependent protein deacetylase/lipoamidase sirtuin 4: SIRT4 (104313897); NAD-dependent protein deacetylase sirtuin 5: SIRT5 (104311621); NAD-dependent protein deacetylase sirtuin 6: SIRT6 (104324886); NAD-dependent protein deacetylase sirtuin 7: SIRT7 (104310483).
NAD+ <=> Nicotinamide. NAD+ + Protein N6-acetyl-L-lysine + H2O <=> Nicotinamide + Protein lysine + O-Acetyl-ADP-ribose + H+ (R10634, EC 2.3.1.286). Catalysed by NAD-dependent protein deacetylase sirtuin 1: SIRT1; NAD-dependent protein deacetylase sirtuin 3: SIRT3; NAD-dependent protein deacetylase/lipoamidase sirtuin 4: SIRT4; NAD-dependent protein deacetylase sirtuin 5: SIRT5; NAD-dependent protein deacetylase sirtuin 6: SIRT6; NAD-dependent protein deacetylase sirtuin 7: SIRT7.
NAD+ <=> NADP+. NADPH + NAD+ + H+ <=> NADP+ + NADH + H+ (R13176, EC 7.1.1.1). Catalysed by proton-translocating NAD(P)+ transhydrogenase: NNT (104319218).
dGDP <=> dGTP. dGTP + Pyruvate <=> dGDP + Phosphoenolpyruvate (R01858, EC 2.7.1.40). Catalysed by pyruvate kinase: PKM.
dGDP <=> dGMP. ATP + dGMP <=> ADP + dGDP (R02090, EC 2.7.4.8). Catalysed by guanylate kinase: GUK1.
dCDP <=> dCMP. ATP + dCMP <=> ADP + dCDP (R01665, EC 2.7.4.14). Catalysed by UMP-CMP kinase: CMPK1; UMP-CMP kinase 2, mitochondrial: CMPK2.
Links Enzyme N6-(lipoyl)lysine + 4-Methyl-2-oxopentanoate and [Dihydrolipoyllysine-residue (2-methylpropanoyl)transferase] S-(3-methylbutanoyl)dihydrolipoyllysine. 4-Methyl-2-oxopentanoate + Enzyme N6-(lipoyl)lysine <=> [Dihydrolipoyllysine-residue (2-methylpropanoyl)transferase] S-(3-methylbutanoyl)dihydrolipoyllysine + CO2 (R01702, EC 1.2.4.4). Catalysed by 2-oxoisovalerate dehydrogenase E1 component subunit beta: BCKDHB.
L-Arginine <=> N(omega)-Hydroxyarginine. L-Arginine + Oxygen + NADPH + H+ <=> N(omega)-Hydroxyarginine + NADP+ + H2O (R00558, EC 1.14.13.39). Catalysed by nitric-oxide synthase, brain: NOS1 (104317081); nitric-oxide synthase, inducible: NOS2 (104317908).
N(omega)-Hydroxyarginine <=> Nitric oxide. NADPH + 2 N(omega)-Hydroxyarginine + 2 Oxygen + H+ <=> NADP+ + 2 Nitric oxide + 2 L-Citrulline + 2 H2O (R00111, EC 1.14.13.39). Catalysed by nitric-oxide synthase, brain: NOS1; nitric-oxide synthase, inducible: NOS2.
4-Guanidinobutanoate <=> 4-Aminobutanoate. L-Arginine + 4-Aminobutanoate <=> L-Ornithine + 4-Guanidinobutanoate (R01989, EC 2.1.4.1). Catalysed by glycine amidinotransferase: GATM.
4-Aminobutanoate <=> Homocarnosine. Homocarnosine + H2O <=> 4-Aminobutanoate + L-Histidine (R01992, EC 3.4.13.18, 3.4.13.20). Catalysed by beta-Ala-His dipeptidase: CNDP1; cytosolic nonspecific dipeptidase: CNDP2.
4-Guanidinobutanoate <=> 4-Aminobutanoate. 4-Guanidinobutanoate + H2O <=> 4-Aminobutanoate + Urea (R01990, EC 3.5.3.7). Catalysed by taurocyamine/4-guanidinobutanoate/3-guanidinopropanoate hydrolase: AGMAT (104319881).
D-Arginine <=> 5-Guanidino-2-oxopentanoate. D-Arginine + H2O + Oxygen <=> 5-Guanidino-2-oxopentanoate + Ammonia + Hydrogen peroxide (R02923, EC 1.4.3.3). Catalysed by D-amino-acid oxidase: DAO.
L-Citrulline <=> L-Arginine. 2 L-Arginine + 4 Oxygen + 3 NADPH + 3 H+ <=> 2 Nitric oxide + 2 L-Citrulline + 3 NADP+ + 4 H2O (R00557, EC 1.14.13.39). Catalysed by nitric-oxide synthase, brain: NOS1; nitric-oxide synthase, inducible: NOS2.
Pyridoxamine phosphate <=> Pyridoxamine. ATP + Pyridoxamine <=> ADP + Pyridoxamine phosphate (R02493, EC 2.7.1.35). Catalysed by pyridoxine kinase: PDXK.
Pyridoxamine phosphate <=> Pyridoxamine. Pyridoxamine + Orthophosphate <=> Pyridoxamine phosphate + H2O (R02494, EC 3.1.3.74). Catalysed by pyridoxal phosphate phosphatase PHOSPHO2: PHOSPHO2.
D-Gluconic acid <=> D-Glucono-1,5-lactone. D-Glucono-1,5-lactone + H2O <=> D-Gluconic acid (R01519, EC 3.1.1.17). Catalysed by gluconolactonase: 104320143, 104320144.
D-Gluconic acid <=> 6-Phospho-D-gluconate. ATP + D-Gluconic acid <=> ADP + 6-Phospho-D-gluconate (R01737, EC 2.7.1.12). Catalysed by gluconokinase: IDNK (104310653).
Tryptamine <=> Indole-3-acetaldehyde. Tryptamine + H2O + Oxygen <=> Indole-3-acetaldehyde + Ammonia + Hydrogen peroxide (R02173, EC 1.4.3.4). Catalysed by monoamine oxidase: MAOA, 104325113.
Pregnenolone <=> 3beta-Hydroxypregn-5-en-20-one sulfate. Pregnenolone + 3'-Phosphoadenylyl sulfate <=> 3beta-Hydroxypregn-5-en-20-one sulfate + Adenosine 3',5'-bisphosphate (R08978, EC 2.8.2.2). Catalysed by alcohol sulfotransferase: SULT2B1.
17alpha-Hydroxyprogesterone <=> Androstenedione. 17alpha-Hydroxyprogesterone + [Reduced NADPH---hemoprotein reductase] + Oxygen <=> Androstenedione + Acetate + [Oxidized NADPH---hemoprotein reductase] + H2O (R08518, EC 1.14.14.32). Catalysed by steroid 17alpha-monooxygenase / 17alpha-hydroxyprogesterone deacetylase: CYP17A1.
11beta-Hydroxyandrost-4-ene-3,17-dione <=> Adrenosterone. 11beta-Hydroxyandrost-4-ene-3,17-dione + NADP+ <=> Adrenosterone + NADPH + H+ (R04758, EC 1.1.1.146). Catalysed by corticosteroid 11-beta-dehydrogenase isozyme 1: 104312165, HSD11B1L, 104318352.
Androstenedione <=> 5alpha-Androstane-3,17-dione. 5alpha-Androstane-3,17-dione + NADP+ <=> Androstenedione + NADPH + H+ (R10242, EC 1.3.1.22). Catalysed by 3-oxo-5-alpha-steroid 4-dehydrogenase 1: SRD5A1; 3-oxo-5-alpha-steroid 4-dehydrogenase 2: SRD5A2; 3-oxo-5-alpha-steroid 4-dehydrogenase 3 / polyprenol reductase: SRD5A3.
Androsterone <=> 5alpha-Androstane-3,17-dione. Androsterone + NAD+ <=> 5alpha-Androstane-3,17-dione + NADH + H+ (R02476, EC 1.1.1.-). Catalysed by retinol dehydrogenase / 3alpha-hydroxysteroid dehydrogenase: DHRS9.
Androsterone <=> Androsterone glucuronide. Androsterone + UDP-glucuronate <=> Androsterone glucuronide + UDP (R02478, EC 2.4.1.17). Catalysed by glucuronosyltransferase: 104312938, UGT1A1, 104317153, 104317156, 104325489.
Progesterone <=> 5beta-Pregnane-3,20-dione. 5beta-Pregnane-3,20-dione + Acceptor <=> Progesterone + Reduced acceptor (R02215, EC 1.3.99.6). Catalysed by 3-oxo-5-beta-steroid 4-dehydrogenase: AKR1D1.
Progesterone <=> 5beta-Pregnane-3,20-dione. Progesterone + NADPH + H+ <=> 5beta-Pregnane-3,20-dione + NADP+ (R02219, EC 1.3.1.3). Catalysed by 3-oxo-5-beta-steroid 4-dehydrogenase: AKR1D1.
Dehydroepiandrosterone <=> Dehydroepiandrosterone sulfate. 3'-Phosphoadenylyl sulfate + Dehydroepiandrosterone <=> Adenosine 3',5'-bisphosphate + Dehydroepiandrosterone sulfate (R03405, EC 2.8.2.2). Catalysed by alcohol sulfotransferase: SULT2B1.
Estrone <=> Estradiol-17beta. Estradiol-17beta + NAD+ <=> Estrone + NADH + H+ (R02352, EC 1.1.1.62). Catalysed by 17beta-estradiol 17-dehydrogenase / 3alpha(17beta)-hydroxysteroid dehydrogenase (NAD+): HSD17B2; 17beta-estradiol 17-dehydrogenase / 3beta-hydroxysteroid 3-dehydrogenase: HSD17B7.
Estradiol-17beta <=> 19-Oxotestosterone. 19-Oxotestosterone + Oxygen + [Reduced NADPH---hemoprotein reductase] <=> Estradiol-17beta + Formate + [Oxidized NADPH---hemoprotein reductase] + H2O (R03087, EC 1.14.14.14). Catalysed by aromatase: CYP19A1.
19-Oxotestosterone <=> 19-Hydroxytestosterone. 19-Hydroxytestosterone + [Reduced NADPH---hemoprotein reductase] + Oxygen <=> 19-Oxotestosterone + [Oxidized NADPH---hemoprotein reductase] + 2 H2O (R04761, EC 1.14.14.14). Catalysed by aromatase: CYP19A1.
19-Hydroxytestosterone <=> Testosterone. Testosterone + [Reduced NADPH---hemoprotein reductase] + Oxygen <=> 19-Hydroxytestosterone + [Oxidized NADPH---hemoprotein reductase] + H2O (R02501, EC 1.14.14.14). Catalysed by aromatase: CYP19A1.
Testosterone <=> Androstenediol. Testosterone + H+ + NADH <=> Androstenediol + NAD+ (R02499, EC 1.1.1.145, 5.3.3.1). Catalysed by 3beta-hydroxy-Delta5-steroid dehydrogenase / steroid Delta-isomerase: 104319887.
Estriol <=> 16alpha-Hydroxyestrone. Estriol + NAD+ <=> 16alpha-Hydroxyestrone + NADH + H+ (R04681, EC 1.1.1.62). Catalysed by 17beta-estradiol 17-dehydrogenase / 3alpha(17beta)-hydroxysteroid dehydrogenase (NAD+): HSD17B2; 17beta-estradiol 17-dehydrogenase / 3beta-hydroxysteroid 3-dehydrogenase: HSD17B7.
Estriol <=> 16alpha-Hydroxyestrone. Estriol + NADP+ <=> 16alpha-Hydroxyestrone + NADPH + H+ (R04682, EC 1.1.1.62). Catalysed by 17beta-estradiol 17-dehydrogenase / 3alpha(17beta)-hydroxysteroid dehydrogenase (NAD+): HSD17B2; 17beta-estradiol 17-dehydrogenase / 3beta-hydroxysteroid 3-dehydrogenase: HSD17B7.
Estrone <=> Estradiol-17beta. Estradiol-17beta + NADP+ <=> Estrone + NADPH + H+ (R02353, EC 1.1.1.62). Catalysed by 17beta-estradiol 17-dehydrogenase / 3alpha(17beta)-hydroxysteroid dehydrogenase (NAD+): HSD17B2; 17beta-estradiol 17-dehydrogenase / 3beta-hydroxysteroid 3-dehydrogenase: HSD17B7.
Estrone <=> 16alpha-Hydroxyestrone. Estrone + H+ + Oxygen + NADPH <=> 16alpha-Hydroxyestrone + NADP+ + H2O (R02356, EC 1.14.14.1). Catalysed by cytochrome P450 family 3 subfamily A: 104317094, 104323105.
Thymidine <=> dTMP. ATP + Thymidine <=> ADP + dTMP (R01567, EC 2.7.1.21). Catalysed by thymidine kinase: TK1 (104317427), TK2 (104320628).
dTMP <=> dTDP. dTDP + H2O <=> dTMP + Orthophosphate (R02092, EC 3.6.1.5). Catalysed by apyrase: ENTPD1, ENTPD3, 104322864.
dTDP <=> dTTP. dTTP + H2O <=> dTDP + Orthophosphate (R02095, EC 3.6.1.5). Catalysed by apyrase: ENTPD1, ENTPD3, 104322864.
dTTP <=> dTMP. dTTP + H2O <=> dTMP + Diphosphate (R11323, EC 3.6.1.9, 3.6.1.-). Catalysed by ectonucleotide pyrophosphatase/phosphodiesterase family member 1/3: ENPP3, ENPP1; putative bifunctional nucleoside triphosphate pyrophosphatase / methyltransferase: ASMTL.
Thymidine <=> dTMP. dTMP + H2O <=> Thymidine + Orthophosphate (R01569, EC 3.1.3.5, 3.1.3.89). Catalysed by 5'-nucleotidase: NT5C1A, NT5C1B, NT5C2, 104317999, NT5M, NT5C; 5'-deoxynucleotidase: HDDC2.
iGb3-Cer + UDP-N-acetyl-D-galactosamine <=> iGb4-Cer. UDP-N-acetyl-D-galactosamine + iGb3-Cer <=> UDP + iGb4-Cer (R11321, EC 2.4.1.79). Catalysed by galactosylgalactosylglucosylceramide beta-D-acetylgalactosaminyltransferase: B3GALNT1.
iGb4-Cer + UDP-N-acetyl-D-galactosamine <=> (Gal)2 (GalNAc)2 (Glc)1 (Cer)1. UDP-N-acetyl-D-galactosamine + iGb4-Cer <=> UDP + G02977 (R11322, EC 2.4.1.88). Catalysed by globoside alpha-N-acetylgalactosaminyltransferase: GBGT1 (104311518).

The pathway described above: Metabolic pathways - Haliaeetus albicilla (white-tailed eagle)
KEGG pathway hald01100
